A KEGG organism pathway
Organism: Aeromonas sp. ASNIH3 (Prokaryotes > Bacteria > other Gammaproteobacteria > Aeromonas)
Genes are placed on KEGG's reference pathway by orthology. The organism may not use every step.

[Reactions]
  Acetyl-CoA <=> Acetoacetyl-CoA. 2 Acetyl-CoA <=> CoA + Acetoacetyl-CoA (R00238, EC 2.3.1.9). Catalysed by acetyl-CoA C-acetyltransferase: C2U39_10430.
  Succinate <=> Fumarate. Quinone + Succinate <=> Hydroquinone + Fumarate (R02164, EC 1.3.5.1). Catalysed by succinate dehydrogenase flavoprotein subunit: C2U39_09375; succinate dehydrogenase iron-sulfur subunit: sdhB (C2U39_09380); succinate dehydrogenase cytochrome b subunit: C2U39_09365; succinate dehydrogenase membrane anchor subunit: sdhD (C2U39_09370); succinate dehydrogenase flavoprotein subunit: C2U39_05730; succinate dehydrogenase iron-sulfur subunit: C2U39_05725; succinate dehydrogenase subunit C: C2U39_05720.
  Butanal => Butanoyl-CoA. Butanal + CoA + NAD+ <=> Butanoyl-CoA + NADH + H+ (R01172, EC 1.2.1.10). Catalysed by acetaldehyde dehydrogenase / alcohol dehydrogenase: C2U39_08285.
  Crotonoyl-CoA => Butanoyl-CoA. Butanoyl-CoA + NAD+ <=> Crotonoyl-CoA + NADH + H+ (R01171, EC 1.3.1.44). Catalysed by enoyl-[acyl-carrier protein] reductase / trans-2-enoyl-CoA reductase (NAD+): C2U39_08215, C2U39_22475.
  Crotonoyl-CoA <=> (S)-3-Hydroxybutanoyl-CoA. (S)-3-Hydroxybutanoyl-CoA <=> Crotonoyl-CoA + H2O (R03026, EC 4.2.1.17). Catalysed by 3-hydroxyacyl-CoA dehydrogenase / enoyl-CoA hydratase / 3-hydroxybutyryl-CoA epimerase: fadJ (C2U39_10495); 3-hydroxyacyl-CoA dehydrogenase / enoyl-CoA hydratase / 3-hydroxybutyryl-CoA epimerase / enoyl-CoA isomerase: fadB (C2U39_21410).
  (S)-3-Hydroxybutanoyl-CoA <=> Acetoacetyl-CoA. (S)-3-Hydroxybutanoyl-CoA + NAD+ <=> Acetoacetyl-CoA + NADH + H+ (R01975, EC 1.1.1.35). Catalysed by 3-hydroxyacyl-CoA dehydrogenase / enoyl-CoA hydratase / 3-hydroxybutyryl-CoA epimerase: fadJ; 3-hydroxyacyl-CoA dehydrogenase / enoyl-CoA hydratase / 3-hydroxybutyryl-CoA epimerase / enoyl-CoA isomerase: fadB.
  (S)-3-Hydroxybutanoyl-CoA <=> (R)-3-Hydroxybutanoyl-CoA (R03276, EC 5.1.2.3). Catalysed by 3-hydroxyacyl-CoA dehydrogenase / enoyl-CoA hydratase / 3-hydroxybutyryl-CoA epimerase: fadJ; 3-hydroxyacyl-CoA dehydrogenase / enoyl-CoA hydratase / 3-hydroxybutyryl-CoA epimerase / enoyl-CoA isomerase: fadB.
  (R)-3-Hydroxybutanoyl-CoA <=> Poly-beta-hydroxybutyrate. n (R)-3-Hydroxybutanoyl-CoA <=> Poly-beta-hydroxybutyrate + n CoA (R04254, EC 2.3.1.304). Catalysed by poly[(R)-3-hydroxyalkanoate] polymerase subunit PhaC: C2U39_11925.

[Compounds on the reference map, across all species]
Pyruvate; Acetyl-CoA; L-Glutamate; 2-Oxoglutarate; Succinate; Succinyl-CoA; Fumarate; Methanol; Butanoyl-CoA; Acetoacetate; Acetone; Succinate semialdehyde; Butanoic acid; Acetoacetyl-CoA; 4-Aminobutanoate; (S)-3-Hydroxy-3-methylglutaryl-CoA; (R)-Malate; Diacetyl; (R)-Acetoin; Crotonoyl-CoA; 4-Hydroxybutanoic acid; (R)-3-Hydroxybutanoate; (S)-3-Hydroxybutanoyl-CoA; Maleic acid; Butanal; (S)-Acetoin; Propan-2-ol; Vinylacetyl-CoA; Glutaconyl-1-CoA; Butanoylphosphate; 2-Hydroxyglutarate; (R,R)-Butane-2,3-diol; (S,S)-Butane-2,3-diol; 2-Hydroxyglutaryl-CoA; (R)-3-Hydroxybutanoyl-CoA; (R)-3-((R)-3-Hydroxybutanoyloxy)butanoate; (S)-2-Acetolactate; 1-Butanol; Poly-beta-hydroxybutyrate; 3-Butynoate; 3-Butyn-1-al; 3-Butyn-1-ol; 4-Hydroxybutyryl-CoA; Methyl acetate; meso-2,3-Butanediol; Propane; Butane

Name of this pathway: Butanoate metabolism - Aeromonas sp. ASNIH3
KEGG pathway aea00650
Class: Metabolism > Carbohydrate metabolism

[Modules complete in this genome]
  GABA (gamma-Aminobutyrate) shunt (M00027)

[Related pathways]
  Glycolysis / Gluconeogenesis; Citrate cycle (TCA cycle); Alanine, aspartate and glutamate metabolism; Arginine and proline metabolism; Pyruvate metabolism; Vitamin B6 metabolism
